# Metabolic pathways - Leisingera sp. M523 (part 7 of 8)
KEGG pathway leim01100
Organism: Leisingera sp. M523 (Prokaryotes > Bacteria > Alphaproteobacteria > Leisingera)
Projected from a reference pathway through KEGG orthologs, so not all of it need apply to this organism.

## Further reactions
* Dimethylallyl diphosphate <=> tRNA containing 6-isopentenyladenosine. Dimethylallyl diphosphate + tRNA adenine <=> Diphosphate + tRNA containing 6-isopentenyladenosine (R01122, EC 2.5.1.75). Catalysed by tRNA dimethylallyltransferase: miaA (K3557_09415).
* 3-Methyl-2-oxobutanoic acid <=> L-Valine. L-Valine + H2O + NAD+ <=> 3-Methyl-2-oxobutanoic acid + Ammonia + NADH + H+ (R01434, EC 1.4.1.9). Catalysed by leucine dehydrogenase: K3557_10885.
* 3-Methyl-2-oxobutanoic acid <=> [Dihydrolipoyllysine-residue (2-methylpropanoyl)transferase] S-(2-methylpropanoyl)dihydrolipoyllysine. 3-Methyl-2-oxobutanoic acid + Enzyme N6-(lipoyl)lysine <=> [Dihydrolipoyllysine-residue (2-methylpropanoyl)transferase] S-(2-methylpropanoyl)dihydrolipoyllysine + CO2 (R01701, EC 1.2.4.4). Catalysed by 2-oxoisovalerate dehydrogenase E1 component: K3557_19385.
* 2-Oxobutanoate <=> 2-(alpha-Hydroxypropyl)thiamine diphosphate. 2-Oxobutanoate + Thiamin diphosphate <=> 2-(alpha-Hydroxypropyl)thiamine diphosphate + CO2 (R10996, EC 1.2.4.4). Catalysed by 2-oxoisovalerate dehydrogenase E1 component: K3557_19385.
* 2-(alpha-Hydroxypropyl)thiamine diphosphate <=> Enzyme N6-(S-propyldihydrolipoyl)lysine. 2-(alpha-Hydroxypropyl)thiamine diphosphate + Enzyme N6-(lipoyl)lysine <=> Enzyme N6-(S-propyldihydrolipoyl)lysine + Thiamin diphosphate (R10997, EC 1.2.4.4). Catalysed by 2-oxoisovalerate dehydrogenase E1 component: K3557_19385.
* (S)-3-Methyl-2-oxopentanoic acid <=> L-Isoleucine. L-Isoleucine + NAD+ + H2O <=> (S)-3-Methyl-2-oxopentanoic acid + Ammonia + NADH + H+ (R02196, EC 1.4.1.9). Catalysed by leucine dehydrogenase: K3557_10885.
* (S)-3-Methyl-2-oxopentanoic acid <=> [Dihydrolipoyllysine-residue (2-methylpropanoyl)transferase] S-(2-methylbutanoyl)dihydrolipoyllysine. (S)-3-Methyl-2-oxopentanoic acid + Enzyme N6-(lipoyl)lysine <=> [Dihydrolipoyllysine-residue (2-methylpropanoyl)transferase] S-(2-methylbutanoyl)dihydrolipoyllysine + CO2 (R04225, EC 1.2.4.4). Catalysed by 2-oxoisovalerate dehydrogenase E1 component: K3557_19385.
* D-Fructose 1-phosphate <=> Glycerone phosphate. D-Fructose 1-phosphate <=> Glycerone phosphate + D-Glyceraldehyde (R02568, EC 4.1.2.13). Catalysed by fructose-bisphosphate aldolase, class I: K3557_04700.
* D-Mannose <=> D-Mannose 6-phosphate. Protein N(pi)-phospho-L-histidine + D-Mannose <=> Protein histidine + D-Mannose 6-phosphate (R02630, EC 2.7.1.191). Catalysed by mannose PTS system EIIA component: K3557_16930.
* beta-D-Glucose <=> beta-D-Glucose 6-phosphate. ATP + beta-D-Glucose <=> ADP + beta-D-Glucose 6-phosphate (R01600, EC 2.7.1.2). Catalysed by glucokinase: K3557_02945.
* CTP <=> CMP. CTP + H2O <=> CMP + Diphosphate (R00515, EC 3.6.1.9, 3.6.1.-). Catalysed by nucleoside triphosphate diphosphatase: mazG; nucleoside triphosphate pyrophosphatase: K3557_18765.
* CMP <=> Cytidine. CMP + H2O <=> Cytidine + Orthophosphate (R00511, EC 3.1.3.5). Catalysed by 5'-nucleotidase: K3557_12995; 5'/3'-nucleotidase: surE; 5'-nucleotidase / UDP-sugar diphosphatase: K3557_09940.
* Cytidine <=> Uridine. Cytidine + H2O <=> Uridine + Ammonia (R01878, EC 3.5.4.5). Catalysed by cytidine deaminase: K3557_10065.
* Uracil <=> Cytosine. Cytosine + H2O <=> Uracil + Ammonia (R00974, EC 3.5.4.1). Catalysed by cytosine/creatinine deaminase: K3557_05695.
* Uracil <=> Pseudouridine 5'-phosphate. Uracil + D-Ribose 5-phosphate <=> Pseudouridine 5'-phosphate + H2O (R01055, EC 4.2.1.70). Catalysed by pseudouridylate synthase: K3557_08970.
* CDP <=> CMP. ATP + CMP <=> ADP + CDP (R00512, EC 2.7.4.25). Catalysed by CMP/dCMP kinase: K3557_00765.
* dCTP <=> dUTP. dCTP + H2O <=> dUTP + Ammonia (R02325, EC 3.5.4.13). Catalysed by dCTP deaminase: K3557_06240.
* dUDP <=> dUMP. ATP + dUMP <=> ADP + dUDP (R02098, EC 2.7.4.9). Catalysed by dTMP kinase: tmk.
* D-Lysine <=> 6-Amino-2-oxohexanoate. D-Lysine + 2-Oxo acid <=> 6-Amino-2-oxohexanoate + D-Amino acid (R02851, EC 2.6.1.21). Catalysed by D-alanine transaminase: K3557_01915.
* L-Serine <=> D-Serine (R00589, EC 5.1.1.10). Catalysed by amino-acid racemase: K3557_17240.
* D-Serine <=> Pyruvate. D-Serine <=> Pyruvate + Ammonia (R00221, EC 4.3.1.18). Catalysed by D-serine dehydratase: K3557_13440.
* L-Serine <=> Dehydroalanine. L-Serine <=> Dehydroalanine + H2O (R00590, EC 4.3.1.17). Catalysed by L-serine dehydratase: K3557_04770.
* L-Serine <=> 5,10-Methylenetetrahydromethanopterin. L-Serine + 5,6,7,8-Tetrahydromethanopterin <=> 5,10-Methylenetetrahydromethanopterin + Glycine + H2O (R09099, EC 2.1.2.1). Catalysed by glycine hydroxymethyltransferase: K3557_10105.
* N-Acetyl-D-glucosamine <=> N-Acetyl-alpha-D-glucosamine 1-phosphate. N-Acetyl-D-glucosamine + ATP <=> N-Acetyl-alpha-D-glucosamine 1-phosphate + ADP (R08968, EC 2.7.1.162, 2.7.1.-). Catalysed by N-acetylmuramate 1-kinase: K3557_18665.
* Chitobiose <=> N-Acetyl-D-glucosamine. Chitobiose + H2O <=> 2 N-Acetyl-D-glucosamine (R00022, EC 3.2.1.52). Catalysed by beta-N-acetylhexosaminidase: nagZ (K3557_06210).
* Uroporphyrinogen I <=> Coproporphyrinogen I. Uroporphyrinogen I <=> Coproporphyrinogen I + 4 CO2 (R04972, EC 4.1.1.37). Catalysed by uroporphyrinogen decarboxylase: hemE.
* Heme <=> Heme O. Heme + H2O + trans,trans-Farnesyl diphosphate <=> Heme O + Diphosphate (R07411, EC 2.5.1.141). Catalysed by heme o synthase: cyoE (K3557_03350).
* Heme O <=> Heme A. Heme O + H2O + 2 Acceptor <=> Heme A + 2 Reduced acceptor (R07412, EC 1.17.99.9). Catalysed by heme a synthase: K3557_08940.
* Hydroxyproline <=> L-1-Pyrroline-3-hydroxy-5-carboxylate. Hydroxyproline + NAD+ <=> L-1-Pyrroline-3-hydroxy-5-carboxylate + NADH + H+ (R03291, EC 1.5.1.2). Catalysed by pyrroline-5-carboxylate reductase: K3557_00245, proC.
* Hydroxyproline <=> L-1-Pyrroline-3-hydroxy-5-carboxylate. Hydroxyproline + NADP+ <=> L-1-Pyrroline-3-hydroxy-5-carboxylate + NADPH + H+ (R03293, EC 1.5.1.2). Catalysed by pyrroline-5-carboxylate reductase: K3557_00245, proC.
* L-Proline <=> D-Proline (R01255, EC 5.1.1.4). Catalysed by proline racemase: K3557_12330.
* alpha-D-Ribose 1-phosphate <=> D-Ribose 5-phosphate (R01057, EC 5.4.2.2, 5.4.2.7). Catalysed by phosphopentomutase: K3557_10055; phosphomannomutase / phosphoglucomutase: K3557_04440.
* UMP <=> UTP. UTP + H2O <=> UMP + Diphosphate (R00662, EC 3.6.1.9, 3.6.1.-). Catalysed by nucleoside triphosphate diphosphatase: mazG; nucleoside triphosphate pyrophosphatase: K3557_18765.
* UMP <=> Uridine. UMP + H2O <=> Uridine + Orthophosphate (R00963, EC 3.1.3.5). Catalysed by 5'-nucleotidase: K3557_12995; 5'/3'-nucleotidase: surE; 5'-nucleotidase / UDP-sugar diphosphatase: K3557_09940.
* UMP <=> Uracil. UMP + Diphosphate <=> Uracil + 5-Phospho-alpha-D-ribose 1-diphosphate (R00966, EC 2.4.2.9). Catalysed by uracil phosphoribosyltransferase: upp (K3557_10050).
* Thiamin diphosphate <=> Thiamin monophosphate. Thiamin diphosphate + H2O <=> Thiamin monophosphate + Orthophosphate (R00615, EC 3.6.1.-). Catalysed by ribosome biogenesis GTPase / thiamine phosphate phosphatase: rsgA.
* Thiamin diphosphate <=> Thiamin triphosphate. Thiamin diphosphate + ADP <=> Thiamin triphosphate + AMP (R11319, EC 2.7.4.3). Catalysed by adenylate kinase: K3557_09495, K3557_16625.
* Inositol 1-phosphate <=> myo-Inositol. Inositol 1-phosphate + H2O <=> myo-Inositol + Orthophosphate (R01185, EC 3.1.3.25). Catalysed by myo-inositol-1(or 4)-monophosphatase: K3557_06035, K3557_19565.
* 4-Hydroxybenzoate <=> 3,4-Dihydroxybenzoate. 4-Hydroxybenzoate + Oxygen + NADPH + H+ <=> 3,4-Dihydroxybenzoate + NADP+ + H2O (R01298, EC 1.14.13.2). Catalysed by p-hydroxybenzoate 3-monooxygenase: pobA (K3557_14770).
* 2-Polyprenyl-6-methoxyphenol <=> 2-Polyprenyl-6-methoxy-1,4-benzoquinone. 2-Polyprenyl-6-methoxyphenol + Oxygen <=> 2-Polyprenyl-6-methoxy-1,4-benzoquinone + H2O (R08773, EC 1.14.13.-). Catalysed by 2-octaprenyl-6-methoxyphenol hydroxylase: K3557_03550, K3557_19695.
* 2-Polyprenyl-6-methoxy-1,4-benzoquinone <=> 2-Polyprenyl-3-methyl-6-methoxy-1,4-benzoquinone. 2-Polyprenyl-6-methoxy-1,4-benzoquinone + S-Adenosyl-L-methionine <=> 2-Polyprenyl-3-methyl-6-methoxy-1,4-benzoquinone + S-Adenosyl-L-homocysteine (R08774). Catalysed by demethylmenaquinone methyltransferase / 2-methoxy-6-polyprenyl-1,4-benzoquinol methylase: ubiE.
* meso-2,6-Diaminoheptanedioate <=> UDP-N-acetylmuramoyl-L-alanyl-gamma-D-glutamyl-meso-2,6-diaminopimelate. ATP + UDP-N-acetylmuramoyl-L-alanyl-D-glutamate + meso-2,6-Diaminoheptanedioate <=> ADP + Orthophosphate + UDP-N-acetylmuramoyl-L-alanyl-gamma-D-glutamyl-meso-2,6-diaminopimelate (R02788, EC 6.3.2.13). Catalysed by UDP-N-acetylmuramoyl-L-alanyl-D-glutamate--2,6-diaminopimelate ligase: K3557_11855.
* UDP-N-acetylmuramoyl-L-alanyl-gamma-D-glutamyl-meso-2,6-diaminopimelate <=> UDP-N-acetylmuramoyl-L-alanyl-D-glutamyl-6-carboxy-L-lysyl-D-alanyl-D-alanine. ATP + UDP-N-acetylmuramoyl-L-alanyl-gamma-D-glutamyl-meso-2,6-diaminopimelate + D-Alanyl-D-alanine <=> ADP + Orthophosphate + UDP-N-acetylmuramoyl-L-alanyl-D-glutamyl-6-carboxy-L-lysyl-D-alanyl-D-alanine (R04617, EC 6.3.2.10). Catalysed by UDP-N-acetylmuramoyl-tripeptide--D-alanyl-D-alanine ligase: murF (K3557_11850).
* UDP-N-acetylmuramoyl-L-alanyl-D-glutamyl-6-carboxy-L-lysyl-D-alanyl-D-alanine <=> Undecaprenyl-diphospho-N-acetylmuramoyl-L-alanyl-D-glutamyl-meso-2,6-diaminopimeloyl-D-alanyl-D-alanine. UDP-N-acetylmuramoyl-L-alanyl-D-glutamyl-6-carboxy-L-lysyl-D-alanyl-D-alanine + di-trans,poly-cis-Undecaprenyl phosphate <=> UMP + Undecaprenyl-diphospho-N-acetylmuramoyl-L-alanyl-D-glutamyl-meso-2,6-diaminopimeloyl-D-alanyl-D-alanine (R05630, EC 2.7.8.13). Catalysed by phospho-N-acetylmuramoyl-pentapeptide-transferase: mraY (K3557_11845).
* Undecaprenyl-diphospho-N-acetylmuramoyl-L-alanyl-D-glutamyl-meso-2,6-diaminopimeloyl-D-alanyl-D-alanine <=> Undecaprenyl-diphospho-N-acetylmuramoyl-(N-acetylglucosamine)-L-alanyl-D-glutamyl-meso-2,6-diaminopimeloyl-D-alanyl-D-alanine. Undecaprenyl-diphospho-N-acetylmuramoyl-L-alanyl-D-glutamyl-meso-2,6-diaminopimeloyl-D-alanyl-D-alanine + UDP-N-acetyl-alpha-D-glucosamine <=> Undecaprenyl-diphospho-N-acetylmuramoyl-(N-acetylglucosamine)-L-alanyl-D-glutamyl-meso-2,6-diaminopimeloyl-D-alanyl-D-alanine + UDP (R05032, EC 2.4.1.227). Catalysed by UDP-N-acetylglucosamine--N-acetylmuramyl-(pentapeptide) pyrophosphoryl-undecaprenol N-acetylglucosamine transferase: K3557_11815.
* UDP-glucose <=> D-Glucose 1-phosphate. UDP-glucose + H2O <=> UMP + D-Glucose 1-phosphate (R00287, EC 3.6.1.9). Catalysed by nucleoside triphosphate diphosphatase: mazG.
* D-Glucuronolactone <=> D-Glucarate. D-Glucuronolactone + NAD+ + 2 H2O <=> D-Glucarate + NADH + H+ (R02957, EC 1.2.1.3). Catalysed by aldehyde dehydrogenase (NAD+): K3557_17745, K3557_17800, K3557_19870.
* 2,5-Dioxopentanoate <=> 2-Oxoglutarate. 2,5-Dioxopentanoate + NAD+ + H2O <=> 2-Oxoglutarate + NADH + H+ (R11768, EC 1.2.1.-). Catalysed by alpha-ketoglutaric semialdehyde dehydrogenase: K3557_03750.
* O-Succinyl-L-homoserine <=> L-Homocysteine. O-Succinyl-L-homoserine + Hydrogen sulfide <=> L-Homocysteine + Succinate (R01288, EC 2.5.1.-). Catalysed by O-succinylhomoserine sulfhydrylase: metZ (K3557_05145).
* Indole-3-acetaldehyde <=> Indole-3-acetate. Indole-3-acetaldehyde + NAD+ + H2O <=> Indole-3-acetate + NADH + H+ (R02678, EC 1.2.1.3). Catalysed by aldehyde dehydrogenase (NAD+): K3557_17745, K3557_17800, K3557_19870.
* (Indol-3-yl)acetamide <=> Indole-3-acetate. (Indol-3-yl)acetamide + H2O <=> Indole-3-acetate + Ammonia (R03096, EC 3.5.1.4). Catalysed by amidase: K3557_10095, K3557_12135.
* (Indol-3-yl)acetamide <=> 3-Indoleacetonitrile. (Indol-3-yl)acetamide <=> 3-Indoleacetonitrile + H2O (R04020, EC 4.2.1.84). Catalysed by nitrile hydratase subunit alpha: nthA (K3557_04730); nitrile hydratase subunit beta: nthB (K3557_04735).
* 4-Hydroxybenzoyl-CoA <=> 4-Hydroxybenzoate. 4-Hydroxybenzoyl-CoA + H2O <=> 4-Hydroxybenzoate + CoA (R01301, EC 3.1.2.23). Catalysed by 4-hydroxybenzoyl-CoA thioesterase: K3557_19415.
* Phenylacetyl-CoA <=> Phenylacetic acid. Phenylacetyl-CoA + H2O <=> Phenylacetic acid + CoA (R09840, EC 3.1.2.-). Catalysed by acyl-CoA thioesterase: paaI (K3557_00880).
* 3-Oxoadipate <=> 2-Maleylacetate. 3-Oxoadipate + NAD+ <=> 2-Maleylacetate + NADH + H+ (R02988, EC 1.3.1.32). Catalysed by maleylacetate reductase: K3557_02020.
* 3-Oxoadipate <=> 2-Maleylacetate. 3-Oxoadipate + NADP+ <=> 2-Maleylacetate + NADPH + H+ (R02989, EC 1.3.1.32). Catalysed by maleylacetate reductase: K3557_02020.
* L-Formylkynurenine <=> Formylanthranilate. L-Formylkynurenine + H2O <=> Formylanthranilate + L-Alanine (R03936, EC 3.7.1.3). Catalysed by kynureninase: kynU.
* Anthranilate <=> L-Kynurenine. L-Kynurenine + H2O <=> Anthranilate + L-Alanine (R00987, EC 3.7.1.3). Catalysed by kynureninase: kynU.
* 3-Hydroxyanthranilate <=> Cinnavalininate. 2 3-Hydroxyanthranilate + 4 Oxygen <=> Cinnavalininate + 2 Superoxide + 2 Hydrogen peroxide + 2 H+ (R02670, EC 1.11.1.21, 1.11.1.6). Catalysed by catalase: K3557_13410, K3557_13430; catalase-peroxidase: katG.
* Nicotinate D-ribonucleotide <=> Nicotinate. Nicotinate D-ribonucleotide + Diphosphate + ADP + Orthophosphate <=> Nicotinate + 5-Phospho-alpha-D-ribose 1-diphosphate + ATP + H2O + H+ (R01724, EC 6.3.4.21). Catalysed by nicotinate phosphoribosyltransferase: pncB (K3557_19865).
* Nicotinate <=> Nicotinamide. Nicotinamide + H2O <=> Nicotinate + Ammonia (R01268, EC 3.5.1.19). Catalysed by nicotinamidase/pyrazinamidase: pncA (K3557_19855).
* Nicotinate D-ribonucleotide <=> Deamino-NAD+. Deamino-NAD+ + H2O <=> AMP + Nicotinate D-ribonucleotide (R03004, EC 3.6.1.22, 3.6.1.9). Catalysed by NAD+ diphosphatase: nudC (K3557_15090); nucleoside triphosphate diphosphatase: mazG.
* Nicotinate D-ribonucleotide <=> Nicotinate D-ribonucleoside. Nicotinate D-ribonucleotide + H2O <=> Nicotinate D-ribonucleoside + Orthophosphate (R03346, EC 3.1.3.5). Catalysed by 5'-nucleotidase: K3557_12995; 5'/3'-nucleotidase: surE; 5'-nucleotidase / UDP-sugar diphosphatase: K3557_09940.
* Nicotinate D-ribonucleoside <=> Nicotinate. Nicotinate D-ribonucleoside + Orthophosphate <=> Nicotinate + alpha-D-Ribose 1-phosphate + H+ (R02295, EC 2.4.2.1). Catalysed by purine-nucleoside phosphorylase: deoD.
* NAD+ <=> NADP+. ATP + NAD+ <=> ADP + NADP+ (R00104, EC 2.7.1.23). Catalysed by NAD+ kinase: K3557_10100.
* NAD+ <=> NADP+. NADPH + NAD+ <=> NADP+ + NADH (R00112, EC 1.6.1.1). Catalysed by NAD(P) transhydrogenase: sthA (K3557_20170).
* NAD+ <=> Nicotinamide. NAD+ + Histone N6-acetyl-L-lysine + H2O <=> Nicotinamide + Histone-L-lysine + O-Acetyl-ADP-ribose + H+ (R10633, EC 2.3.1.286). Catalysed by NAD-dependent protein deacetylase/lipoamidase: K3557_04560.
* NAD+ <=> Nicotinamide. NAD+ + Protein N6-acetyl-L-lysine + H2O <=> Nicotinamide + Protein lysine + O-Acetyl-ADP-ribose + H+ (R10634, EC 2.3.1.286). Catalysed by NAD-dependent protein deacetylase/lipoamidase: K3557_04560.
* NAD+ <=> NADP+. NADPH + NAD+ + H+ <=> NADP+ + NADH + H+ (R13176, EC 7.1.1.1). Catalysed by proton-translocating NAD(P)+ transhydrogenase subunit alpha: K3557_11615; proton-translocating NAD(P)+ transhydrogenase subunit beta: K3557_11610.
* dGDP <=> dGTP. dGTP + Pyruvate <=> dGDP + Phosphoenolpyruvate (R01858, EC 2.7.1.40). Catalysed by pyruvate kinase: pyk.
* dGDP <=> dGMP. ATP + dGMP <=> ADP + dGDP (R02090, EC 2.7.4.8). Catalysed by guanylate kinase: gmk.
* dCDP <=> dCMP. ATP + dCMP <=> ADP + dCDP (R01665, EC 2.7.4.25). Catalysed by CMP/dCMP kinase: K3557_00765.
* 4-Methyl-2-oxopentanoate <=> L-Leucine. L-Leucine + H2O + NAD+ <=> 4-Methyl-2-oxopentanoate + Ammonia + NADH + H+ (R01088, EC 1.4.1.9). Catalysed by leucine dehydrogenase: K3557_10885.
* Links Enzyme N6-(lipoyl)lysine + 4-Methyl-2-oxopentanoate and [Dihydrolipoyllysine-residue (2-methylpropanoyl)transferase] S-(3-methylbutanoyl)dihydrolipoyllysine. 4-Methyl-2-oxopentanoate + Enzyme N6-(lipoyl)lysine <=> [Dihydrolipoyllysine-residue (2-methylpropanoyl)transferase] S-(3-methylbutanoyl)dihydrolipoyllysine + CO2 (R01702, EC 1.2.4.4). Catalysed by 2-oxoisovalerate dehydrogenase E1 component: K3557_19385.
* L-Alanine <=> Pyruvate. L-Alanine + NAD+ + H2O <=> Pyruvate + Ammonia + NADH + H+ (R00396, EC 1.4.1.1). Catalysed by alanine dehydrogenase: ald (K3557_15230).
* L-Alanine <=> D-Alanine (R00401, EC 5.1.1.1). Catalysed by alanine racemase: alr (K3557_11110).
* Formate <=> CO2. Formate + NAD+ <=> H+ + CO2 + NADH (R00519, EC 1.17.1.9). Catalysed by formate dehydrogenase major subunit: fdhF (K3557_00230); formate dehydrogenase beta subunit: K3557_00225.
* 4-Guanidinobutanamide <=> 4-Guanidinobutanoate. 4-Guanidinobutanamide + H2O <=> 4-Guanidinobutanoate + Ammonia (R03180, EC 3.5.1.4). Catalysed by amidase: K3557_10095, K3557_12135.
* 4-Guanidinobutanoate <=> 4-Aminobutanoate. 4-Guanidinobutanoate + H2O <=> 4-Aminobutanoate + Urea (R01990, EC 3.5.3.7). Catalysed by guanidinobutyrase: speB (K3557_06405).
* L-Arginine <=> D-Arginine (R00567, EC 5.1.1.10). Catalysed by amino-acid racemase: K3557_17240.
* D-Arginine <=> 5-Guanidino-2-oxopentanoate. D-Arginine + 2-Oxo acid <=> 5-Guanidino-2-oxopentanoate + D-Amino acid (R02924, EC 2.6.1.21). Catalysed by D-alanine transaminase: K3557_01915.
* L-Arginine <=> 5-Guanidino-2-oxopentanoate. L-Arginine + Pyruvate <=> 5-Guanidino-2-oxopentanoate + L-Alanine (R08197, EC 2.6.1.84). Catalysed by arginine:pyruvate transaminase: K3557_02250.
* Indole <=> L-Tryptophan. L-Serine + Indole <=> L-Tryptophan + H2O (R00674, EC 4.2.1.20). Catalysed by tryptophan synthase alpha chain: trpA; tryptophan synthase beta chain: trpB.
* Pyridoxal phosphate <=> Pyridoxamine phosphate. Pyridoxamine phosphate + H2O + Oxygen <=> Pyridoxal phosphate + Ammonia + Hydrogen peroxide (R00277, EC 1.4.3.5). Catalysed by pyridoxamine 5'-phosphate oxidase: pdxH.
* O-Phospho-L-serine <=> L-Cysteine. O-Phospho-L-serine + Hydrogen sulfide <=> L-Cysteine + Orthophosphate (R07274, EC 2.5.1.47). Catalysed by cysteine synthase: K3557_00345, K3557_07205, cysK.
* Thiamine <=> Thiamin monophosphate. ATP + Thiamine <=> ADP + Thiamin monophosphate (R02134, EC 2.7.1.89). Catalysed by thiamine kinase: K3557_18165.
* Thymine <=> Thymidine. Thymidine + Orthophosphate <=> Thymine + 2-Deoxy-D-ribose 1-phosphate (R01570, EC 2.4.2.4). Catalysed by thymidine phosphorylase: K3557_10060.
* Thymidine <=> dTMP. ATP + Thymidine <=> ADP + dTMP (R01567, EC 2.7.1.21). Catalysed by thymidine kinase: K3557_04295.
* dTTP <=> dTMP. dTTP + H2O <=> dTMP + Diphosphate (R11323, EC 3.6.1.9, 3.6.1.-). Catalysed by nucleoside triphosphate diphosphatase: mazG; nucleoside triphosphate pyrophosphatase: K3557_18765.
* Thymidine <=> dTMP. dTMP + H2O <=> Thymidine + Orthophosphate (R01569, EC 3.1.3.5, 3.1.3.89). Catalysed by 5'-nucleotidase: K3557_12995; 5'/3'-nucleotidase: surE; 5'-nucleotidase: K3557_04900, K3557_18635; 5'-nucleotidase / UDP-sugar diphosphatase: K3557_09940.
* 7,8-Diaminononanoate <=> 8-Amino-7-(carboxyamino)nonanoate. 7,8-Diaminononanoate + CO2 <=> 8-Amino-7-(carboxyamino)nonanoate (R12933, EC 6.3.3.3). Catalysed by dethiobiotin synthetase: bioD.
* Pimeloyl-CoA <=> 6-Carboxyhex-2-enoyl-CoA. Pimeloyl-CoA + NAD+ <=> 6-Carboxyhex-2-enoyl-CoA + NADH + H+ (R05311, EC 1.3.1.62). Catalysed by pimeloyl-CoA dehydrogenase large subunit: K3557_00415; pimeloyl-CoA dehydrogenase small subunit: K3557_00420.
* 3-Hydroxypimeloyl-CoA <=> 3-Oxopimeloyl-CoA. 3-Hydroxypimeloyl-CoA + NAD+ <=> 3-Oxopimeloyl-CoA + NADH + H+ (R05305, EC 1.1.1.35). Catalysed by 3-hydroxyacyl-CoA dehydrogenase / enoyl-CoA hydratase / 3-hydroxybutyryl-CoA epimerase: K3557_10015; 3-hydroxyacyl-CoA dehydrogenase: K3557_00405, K3557_13950.
* 3-Oxopimeloyl-CoA <=> Glutaryl-CoA. 3-Oxopimeloyl-CoA + CoA <=> Glutaryl-CoA + Acetyl-CoA (R05586, EC 2.3.1.16). Catalysed by acetyl-CoA acyltransferase: K3557_00410.
* Biotin <=> Biotinyl-5'-AMP. ATP + Biotin <=> Diphosphate + Biotinyl-5'-AMP (R01074, EC 6.3.4.15). Catalysed by BirA family transcriptional regulator, biotin operon repressor / biotin---[acetyl-CoA-carboxylase] ligase: K3557_11325.
* Biotinyl-5'-AMP <=> Holo-[carboxylase]. Biotinyl-5'-AMP + Apo-[carboxylase] <=> AMP + Holo-[carboxylase] (R05145, EC 6.3.4.15). Catalysed by BirA family transcriptional regulator, biotin operon repressor / biotin---[acetyl-CoA-carboxylase] ligase: K3557_11325.
* Urea-1-carboxylate <=> CO2. Urea-1-carboxylate + H2O <=> 2 CO2 + 2 Ammonia (R00005, EC 3.5.1.54). Catalysed by allophanate hydrolase: K3557_05155.
* HCO3- <=> CO2. HCO3- + H+ <=> CO2 + H2O (R10092, EC 4.2.1.1). Catalysed by carbonic anhydrase: K3557_00110, K3557_01540, K3557_20235.
* 4a-Hydroxytetrahydrobiopterin <=> Dihydrobiopterin. 4a-Hydroxytetrahydrobiopterin <=> Dihydrobiopterin + H2O (R04734, EC 4.2.1.96). Catalysed by 4a-hydroxytetrahydrobiopterin dehydratase: K3557_15985.
* Tetrahydrobiopterin <=> 7,8-Dihydrobiopterin. Tetrahydrobiopterin + NADP+ <=> 7,8-Dihydrobiopterin + NADPH + H+ (R11765, EC 1.5.1.3). Catalysed by dihydrofolate reductase: K3557_05790.
* L-Ornithine <=> L-Proline. L-Ornithine <=> L-Proline + Ammonia (R00671, EC 4.3.1.12). Catalysed by ornithine cyclodeaminase: K3557_08515.
* (2R)-3-Sulfolactate <=> 3-Sulfopyruvate. (2R)-3-Sulfolactate + NADP+ <=> 3-Sulfopyruvate + NADPH + H+ (R07137, EC 1.1.1.338). Catalysed by (2R)-3-sulfolactate dehydrogenase (NADP+): K3557_03770.
* Reduced FMN <=> Dimethylbenzimidazole. Reduced FMN + Oxygen <=> Dimethylbenzimidazole + D-Erythrose 4-phosphate + H2O (R09083, EC 1.13.11.79). Catalysed by 5,6-dimethylbenzimidazole synthase: bluB (K3557_17290).
* 2-Hydroxyhepta-2,4-dienedioate <=> 2,4-Dihydroxyhept-2-enedioate. 2-Hydroxyhepta-2,4-dienedioate + H2O <=> 2,4-Dihydroxyhept-2-enedioate (R06897, EC 4.2.1.-). Catalysed by 2-oxo-hept-3-ene-1,7-dioate hydratase: hpaH (K3557_20270).
* 2-Oxohept-3-enedioate <=> 2,4-Dihydroxyhept-2-enedioate. 2-Oxohept-3-enedioate + H2O <=> 2,4-Dihydroxyhept-2-enedioate (R04132, EC 4.2.1.-). Catalysed by 2-oxo-hept-3-ene-1,7-dioate hydratase: hpaH.
* S-(Hydroxymethyl)glutathione <=> S-Formylglutathione. S-(Hydroxymethyl)glutathione + NAD+ <=> S-Formylglutathione + NADH + H+ (R06983, EC 1.1.1.284). Catalysed by S-(hydroxymethyl)glutathione dehydrogenase / alcohol dehydrogenase: K3557_02535.
* S-Formylglutathione <=> Formate. S-Formylglutathione + H2O <=> Formate + Glutathione (R00527, EC 3.1.2.12). Catalysed by S-formylglutathione hydrolase: fghA (K3557_20175).
* N-Methyl-L-glutamate <=> Formaldehyde. N-Methyl-L-glutamate + Acceptor + H2O <=> L-Glutamate + Formaldehyde + Reduced acceptor (R00609, EC 1.5.99.5). Catalysed by methylglutamate dehydrogenase subunit A: K3557_12430; methylglutamate dehydrogenase subunit B: K3557_12425; methylglutamate dehydrogenase subunit C: K3557_12420; methylglutamate dehydrogenase subunit D: K3557_12415.
* Dimethylamine <=> Methylamine. Dimethylamine + H2O + Electron-transferring flavoprotein <=> Methylamine + Formaldehyde + Reduced electron-transferring flavoprotein (R01588, EC 1.5.8.1). Catalysed by dimethylamine/trimethylamine dehydrogenase: K3557_00515, K3557_00560.
* Trimethylamine <=> Dimethylamine. Trimethylamine + H2O + Electron-transferring flavoprotein <=> Dimethylamine + Formaldehyde + Reduced electron-transferring flavoprotein (R02511, EC 1.5.8.2). Catalysed by dimethylamine/trimethylamine dehydrogenase: K3557_00515, K3557_00560.
* Molybdoenzyme molybdenum cofactor <=> Guanylyl molybdenum cofactor. Molybdoenzyme molybdenum cofactor + GTP <=> Guanylyl molybdenum cofactor + Diphosphate (R11581, EC 2.7.7.77). Catalysed by molybdenum cofactor guanylyltransferase: mobA (K3557_14515).
* 5-Oxoproline <=> L-Glutamate. ATP + 5-Oxoproline + 2 H2O <=> ADP + Orthophosphate + L-Glutamate (R00251, EC 3.5.2.9). Catalysed by 5-oxoprolinase (ATP-hydrolysing) subunit A: K3557_01565, K3557_05150; 5-oxoprolinase (ATP-hydrolysing) subunit B: K3557_01555; 5-oxoprolinase (ATP-hydrolysing) subunit C: K3557_01560.
* Propanoate <=> Propanoyl-CoA. ATP + Propanoate + CoA <=> AMP + Diphosphate + Propanoyl-CoA (R00925, EC 6.2.1.1, 6.2.1.17). Catalysed by acetyl-CoA synthetase: acs, K3557_11460; propionyl-CoA synthetase: prpE (K3557_10085).
* Propanoate <=> Propanoyl-CoA. Acetyl-CoA + Propanoate <=> Acetate + Propanoyl-CoA (R00928, EC 2.8.3.1). Catalysed by propionate CoA-transferase: K3557_02710.
* myo-Inositol 4-phosphate <=> myo-Inositol. myo-Inositol 4-phosphate + H2O <=> myo-Inositol + Orthophosphate (R01186, EC 3.1.3.25). Catalysed by myo-inositol-1(or 4)-monophosphatase: K3557_06035, K3557_19565.
* Agmatine <=> N-Carbamoylputrescine. Agmatine + H2O <=> N-Carbamoylputrescine + Ammonia (R01416, EC 3.5.3.12). Catalysed by agmatine deiminase: K3557_13185, K3557_13220, K3557_13225.
* N-Carbamoylputrescine <=> Putrescine. N-Carbamoylputrescine + H2O <=> Putrescine + CO2 + Ammonia (R01152, EC 3.5.1.53). Catalysed by N-carbamoylputrescine amidase: aguB (K3557_13175).
* 4-Aminobutyraldehyde <=> 4-Aminobutanoate. 4-Aminobutyraldehyde + NADP+ + H2O <=> 4-Aminobutanoate + NADPH + H+ (R01986, EC 1.2.1.3). Catalysed by aldehyde dehydrogenase (NAD+): K3557_17745, K3557_17800, K3557_19870.
* 4-Aminobutyraldehyde <=> 4-Aminobutanoate. 4-Aminobutyraldehyde + NAD+ + H2O <=> 4-Aminobutanoate + NADH + H+ (R02549, EC 1.2.1.3). Catalysed by aldehyde dehydrogenase (NAD+): K3557_17745, K3557_17800, K3557_19870.
* Putrescine <=> 4-Aminobutyraldehyde. Putrescine + Pyruvate <=> 4-Aminobutyraldehyde + L-Alanine (R08714, EC 2.6.1.113). Catalysed by putrescine---pyruvate transaminase: K3557_18130.
* 3,4-Dihydroxymandelaldehyde <=> 3,4-Dihydroxyphenylethyleneglycol. 3,4-Dihydroxyphenylethyleneglycol + NAD+ <=> 3,4-Dihydroxymandelaldehyde + NADH + H+ (R04880, EC 1.1.1.1). Catalysed by alcohol dehydrogenase: K3557_01850; S-(hydroxymethyl)glutathione dehydrogenase / alcohol dehydrogenase: K3557_02535.
* Creatine <=> Sarcosine. Creatine + H2O <=> Sarcosine + Urea (R01566, EC 3.5.3.3). Catalysed by creatinase: K3557_16185.
* Creatinine <=> N-Methylhydantoin. Creatinine + H2O <=> N-Methylhydantoin + Ammonia (R02922, EC 3.5.4.21). Catalysed by cytosine/creatinine deaminase: K3557_05695.
* L-Glutamate 5-semialdehyde <=> L-Glutamate. L-Glutamate 5-semialdehyde + NAD+ + H2O <=> L-Glutamate + NADH + H+ (R00245, EC 1.2.1.88). Catalysed by RHH-type transcriptional regulator, proline utilization regulon repressor / proline dehydrogenase / delta 1-pyrroline-5-carboxylate dehydrogenase: putA.
* 3'-Phosphoadenylyl sulfate <=> Adenylyl sulfate. 3'-Phosphoadenylyl sulfate + H2O <=> Adenylyl sulfate + Orthophosphate (R00508, EC 3.1.3.7). Catalysed by 3'(2'), 5'-bisphosphate nucleotidase: cysQ (K3557_19105).
* sn-Glycerol 3-phosphate <=> Glycerone phosphate. sn-Glycerol 3-phosphate + NAD+ <=> Glycerone phosphate + NADH + H+ (R00842, EC 1.1.1.94). Catalysed by glycerol-3-phosphate dehydrogenase (NAD(P)+): K3557_18600.
* sn-Glycerol 3-phosphate <=> Glycerone phosphate. sn-Glycerol 3-phosphate + NADP+ <=> Glycerone phosphate + NADPH + H+ (R00844, EC 1.1.1.94). Catalysed by glycerol-3-phosphate dehydrogenase (NAD(P)+): K3557_18600.
* sn-Glycerol 3-phosphate <=> Glycerol. ATP + Glycerol <=> ADP + sn-Glycerol 3-phosphate (R00847, EC 2.7.1.30). Catalysed by glycerol kinase: glpK (K3557_19915).
* sn-Glycerol 3-phosphate <=> Glycerone phosphate. sn-Glycerol 3-phosphate + FAD <=> Glycerone phosphate + FADH2 (R00848, EC 1.1.5.3). Catalysed by glycerol-3-phosphate dehydrogenase: glpD (K3557_12715).
* sn-Glycerol 3-phosphate <=> 1-Acyl-sn-glycerol 3-phosphate. Acyl phosphate + sn-Glycerol 3-phosphate <=> 1-Acyl-sn-glycerol 3-phosphate + Orthophosphate (R12241, EC 2.3.1.275). Catalysed by acyl phosphate:glycerol-3-phosphate acyltransferase: plsY (K3557_14635).
* CDP-diacylglycerol <=> Phosphatidylglycerophosphate. CDP-diacylglycerol + sn-Glycerol 3-phosphate <=> CMP + Phosphatidylglycerophosphate (R01801, EC 2.7.8.5). Catalysed by CDP-diacylglycerol---glycerol-3-phosphate 3-phosphatidyltransferase: pgsA (K3557_14715).
* Phosphatidylglycerophosphate <=> Phosphatidylglycerol. Phosphatidylglycerophosphate + H2O <=> Phosphatidylglycerol + Orthophosphate (R02029, EC 3.1.3.27). Catalysed by phosphatidylglycerophosphatase A: K3557_09130.
* Cardiolipin <=> Phosphatidylglycerol. 2 Phosphatidylglycerol <=> Cardiolipin + Glycerol (R07390, EC 2.7.8.-). Catalysed by cardiolipin synthase A/B: cls (K3557_08425).
* D-Glucose 6-phosphate <=> D-Glucose. ATP + D-Glucose <=> ADP + D-Glucose 6-phosphate (R00299, EC 2.7.1.2). Catalysed by glucokinase: K3557_02945.
* D-Glucose 6-phosphate <=> D-Fructose 6-phosphate (R00771, EC 5.3.1.9). Catalysed by glucose-6-phosphate isomerase: pgi.
* D-Ornithine <=> 5-Amino-2-oxopentanoic acid. D-Ornithine + 2-Oxo acid <=> 5-Amino-2-oxopentanoic acid + D-Amino acid (R02459, EC 2.6.1.21). Catalysed by D-alanine transaminase: K3557_01915.
* Glutathione <=> Cys-Gly. Glutathione + H2O <=> Cys-Gly + L-Glutamate (R00494, EC 3.4.19.13). Catalysed by gamma-glutamyltranspeptidase / glutathione hydrolase: ggt (K3557_13100), K3557_19735.
* Cys-Gly <=> Glycine + L-Cysteine. Cys-Gly + H2O <=> L-Cysteine + Glycine (R00899, EC 3.4.11.1, 3.4.11.2). Catalysed by leucyl aminopeptidase: K3557_06475, K3557_20225; aminopeptidase N: pepN (K3557_11685).
* Glutathione <=> (5-L-Glutamyl)-L-amino acid. Glutathione + L-Amino acid <=> Cys-Gly + (5-L-Glutamyl)-L-amino acid (R01262, EC 2.3.2.2). Catalysed by gamma-glutamyltranspeptidase / glutathione hydrolase: ggt, K3557_19735.
* Glutathione <=> R-S-Glutathione. RX + Glutathione <=> Halide + R-S-Glutathione (R03522, EC 2.5.1.18). Catalysed by glutathione S-transferase: gstA (K3557_00625), K3557_00950, K3557_01275, K3557_04775, K3557_05540, K3557_10000, K3557_17710, K3557_18510, K3557_19620.
* R-S-Glutathione <=> R-S-Cysteinylglycine. R-S-Glutathione + H2O <=> R-S-Cysteinylglycine + L-Glutamate (R03916, EC 2.3.2.2). Catalysed by gamma-glutamyltranspeptidase / glutathione hydrolase: ggt, K3557_19735.
